Sulfur cycle - Actinoplanes missouriensis
KEGG pathway ams01320
Organism: Actinoplanes missouriensis (Prokaryotes > Bacteria > Actinomycetota > Actinoplanes)
The steps and any description are KEGG's general ones. This genome's genes are matched to them by orthology.
Class: Pathway map

## Assimilatory sulfate reduction, sulfate => H2S (module M00176, partly present)
1. Sulfate => Adenylyl sulfate. ATP + Sulfate <=> Diphosphate + Adenylyl sulfate (R00529, EC 2.7.7.4). Catalysed by sulfate adenylyltransferase subunit 1: AMIS_74960; sulfate adenylyltransferase subunit 2: AMIS_74970; sulfate adenylyltransferase: AMIS_7390.
2. Adenylyl sulfate => 3'-Phosphoadenylyl sulfate. Reaction R00509. No gene is listed for this step.
3. 3'-Phosphoadenylyl sulfate => Sulfite. Thioredoxin + 3'-Phosphoadenylyl sulfate <=> Thioredoxin disulfide + Sulfite + Adenosine 3',5'-bisphosphate (R02021, EC 1.8.4.8). Catalysed by phosphoadenosine phosphosulfate reductase: AMIS_72930.
4. Sulfite => Hydrogen sulfide. Hydrogen sulfide + 3 NADP+ + 3 H2O <=> Sulfite + 3 NADPH + 3 H+ (R00858, EC 1.8.1.2). Catalysed by sulfite reductase (NADPH) flavoprotein alpha-component: AMIS_18880. Alternatively: Hydrogen sulfide + 6 Oxidized ferredoxin + 3 H2O <=> Sulfite + 6 Reduced ferredoxin + 6 H+ (R00859, EC 1.8.7.1). Catalysed by sulfite reductase (ferredoxin): AMIS_72950.
